Lactobacillus rhamnosus strain Lrh10 (Tjmoutinho/Lactobacillus), a genome-scale metabolic model of Lacticaseibacillus rhamnosus: subsystems with one or two reactions
The model file names no subsystems; reactions are grouped by the subsystem or pathway that their identifiers have in BiGG, VMH, KEGG or MetaCyc, so a group may be only a fragment of its pathway.

1. trans-2-Methyl-5-isopropylhexa-2,5-dienal dehydrogenase, EC 1.2.1.-
   H2O + NAD + trans-2-Methyl-5-isopropylhexa-2,5-dienal <-> NADH + 2 H+ + trans-2-Methyl-5-isopropylhexa-2,5-dienoic acid  (cytosol)
   Genes: 47715_._170_._peg_._528
2. cis-2-Methyl-5-isopropylhexa-2,5-dienal dehydrogenase, EC 1.2.1.-
   H2O + NAD + cis-2-Methyl-5-isopropylhexa-2,5-dienal <-> NADH + 2 H+ + cis-2-Methyl-5-isopropylhexa-2,5-dienoic acid  (cytosol)
   Genes: 47715_._170_._peg_._528
Subsystem: Limonene and pinene degradation

1. S-ribosylhomocysteine lyase, EC 4.4.1.21
   S-Ribosylhomocysteine -> Homocysteine + 4-5-dihydroxy-2-3-pentanedione  (cytosol)
   Genes: 47715_._170_._peg_._2429
Subsystem: S-adenosyl-L-methionine cycle I

1. Guanosine aminohydrolase, EC 3.5.4.15
   H2O + H+ + Guanosine <-> NH3 + Xanthosine  (cytosol)
   Genes: 47715_._170_._peg_._462
Subsystem: superpathway of purines degradation in plants

1. sn-glycerol 3-phosphate:ubiquinone-8 oxidoreductase, EC 1.1.5.3, 1.1.99.5
   Glycerol-3-phosphate + Ubiquinone-8 -> Glycerone-phosphate + Ubiquinol-8  (cytosol)
   Genes: 47715_._170_._peg_._328
2. anaerobic glycerol-3-phosphate dehydrogenase, EC 1.1.5.3, 1.1.99.5
   Glycerol-3-phosphate + 2-Demethylmenaquinone 8 -> Glycerone-phosphate + 2-Demethylmenaquinol 8  (cytosol)
   Genes: 47715_._170_._peg_._328
Subsystem: glycerol-3-phosphate to cytochrome bo oxidase electron transfer

1. D-arabinose-5-phosphate aldose-ketose-isomerase, EC 5.3.1.13
   D-Arabinose5-phosphate <-> D-Ribulose5-phosphate  (cytosol)
   Genes: 47715_._170_._peg_._2783
Subsystem: superpathway of (Kdo)2-lipid A biosynthesis

1. diphosphate phosphohydrolase, EC 3.6.1.1
   H2O + PPi -> 2 Phosphate + H+  (cytosol)
   Genes: 47715_._170_._peg_._706
Subsystem: (aminomethyl)phosphonate degradation

1. N-Acetyl-beta-alanine amidohydrolase, EC 3.5.1.21
   H2O + N-Acetyl-beta-alanine <-> Acetate + beta-Alanine  (cytosol)
   Genes: 47715_._170_._peg_._31 or 47715_._170_._peg_._942
2. beta-alanyl-CoA ammonia-lyase (acryloyl-CoA-forming), EC 4.3.1.6
   beta-Alanyl-CoA <-> NH3 + Acrylyl-CoA  (cytosol)
   Genes: 47715_._170_._peg_._2666
Subsystem: beta-Alanine metabolism

1. CTP:ethanolamine-phosphate cytidylyltransferase, EC 2.7.7.14
   CTP + Ciliatine <-> PPi + H+ + CMPciliatine  (cytosol)
   Genes: 47715_._170_._peg_._2271
Subsystem: Phosphonate and phosphinate metabolism

1. 2-deoxy-D-gluconate 3-dehydrogenase, EC 1.1.1.125
   NAD + 2-Deoxy-D-gluconate <-> NADH + H+ + 3-Dehydro-2-deoxy-D-gluconate  (cytosol)
   Genes: 47715_._170_._peg_._2782
Subsystem: 2-deoxy-D-glucose 6-phosphate degradation

1. N-(D-1-carboxyethyl)-beta-alanine:NAD+ oxidoreductase (beta-alanine-forming), EC 1.5.1.26
   H2O + NAD + beta-Alanopine <-> NADH + Pyruvate + H+ + beta-Alanine  (cytosol)
   Genes: 47715_._170_._peg_._1879
Subsystem: pyruvate fermentation to opines

1. Acetyl-CoA:acetyl-CoA C-acetyltransferase, EC 2.3.1.9
   2 Acetyl-CoA <-> CoA + Acetoacetyl-CoA  (cytosol)
   Genes: 47715_._170_._peg_._919 or 47715_._170_._peg_._919
2. primary_alcohol:NAD+ oxidoreductase, EC 1.1.1.1, 1.1.1.71
   NAD + 1-Alcohol <-> NADH + H+ + RCHO  (cytosol)
   Genes: 47715_._170_._peg_._2422 or 47715_._170_._peg_._2799
Subsystem: Fatty Acid Degradation

1. rxn07312, EC 2.1.1.41
   S-Adenosyl-L-methionine + Cycloartenol <-> S-Adenosyl-homocysteine + H+ + 24-Methylenecycloartanol  (cytosol)
   Genes: 47715_._170_._peg_._1880
2. S-Adenosyl-L-methionine:zymosterol C-methyltransferase, EC 2.1.1.41
   S-Adenosyl-L-methionine + Zymosterol <-> S-Adenosyl-homocysteine + H+ + Fecosterol  (cytosol)
   Genes: 47715_._170_._peg_._1880
Subsystem: Steroid biosynthesis

1. sucrose:sucrose 1'-beta-D-fructosyltransferase, EC 2.4.1.99
   2 Sucrose <-> D-Glucose + 1F-beta-D-Fructosylsucrose  (cytosol)
   Genes: 47715_._170_._peg_._2720 or 47715_._170_._peg_._939 or 47715_._170_._peg_._940
Subsystem: fructan biosynthesis

1. glycerol transport in/out via diffusion reversible
   Glycerol [cytosol] <-> Glycerol [extracellular]
   Genes: 47715_._170_._peg_._1847 or 47715_._170_._peg_._329
Subsystem: glycerol degradation I

1. ATP:3'-dephospho-CoA 5-triphosphoribosyltransferase, EC 2.4.2.52, 2.7.8.25
   ATP + Dephospho-CoA <-> Adenine + 2'-(5''-triphosphoribosyl)-3'-dephospho-CoA  (cytosol)
   Genes: 47715_._170_._peg_._171
Subsystem: citrate lyase activation

1. rxn03762, EC 2.5.1.66
   L-Arginine + Glyceraldehyde3-phosphate <-> Phosphate + H+ + L-N2-(2-Carboxyethyl)arginine  (cytosol)
   Genes: 47715_._170_._peg_._81
Subsystem: Clavulanic acid biosynthesis

1. Acylamide aminohydrolase, EC 3.5.1.4
   H2O + Benzamide -> NH3 + Benzoate  (cytosol)
   Genes: 47715_._170_._peg_._2089
Subsystem: Aminobenzoate degradation

1. acetyl-CoA:acetoacetyl-CoA C-acetyltransferase (thioester-hydrolysing, carboxymethyl-forming), EC 2.3.3.10, 4.1.3.5
   H2O + Acetyl-CoA + Acetoacetyl-CoA -> CoA + H+ + HMG-CoA  (cytosol)
   Genes: 47715_._170_._peg_._917
Subsystem: Synthesis and degradation of ketone bodies

1. Glutathione: 15-HPETE oxidoreductase, EC 1.11.1.9
   2 GSH + 15(S)-HPETE <-> H2O + Oxidized glutathione + 15(S)-HETE  (cytosol)
   Genes: 47715_._170_._peg_._2523
2. Glutathione: 5-HPETE oxidoreductase, EC 1.11.1.9
   2 GSH + 5(S)-HPETE <-> H2O + Oxidized glutathione + 5-HETE  (cytosol)
   Genes: 47715_._170_._peg_._2523
Subsystem: Arachidonic acid metabolism

1. rxn07261, EC 2.7.8.1
   CMP + 2 H+ + Plasmenylethanolamine <-> CDPethanolamine + 1-Alkenyl-2-acylglycerol  (cytosol)
   Genes: 47715_._170_._peg_._793
2. CDPethanolamine:1-alkyl-2-acylglycerol ethanolaminephosphotransferase, EC 2.7.8.1
   CDPethanolamine + 1-Alkyl-2-acylglycerol <-> CMP + 2 H+ + 1-Alkyl-2-acylglycerophosphoethanolamine  (cytosol)
   Genes: 47715_._170_._peg_._793
Subsystem: Ether lipid metabolism

1. ATP:lipoate adenylyltransferase, EC 2.7.7.63
   ATP + Lipoate <-> PPi + Lipoyl-AMP  (cytosol)
   Genes: 47715_._170_._peg_._2134
Subsystem: Lipoic acid metabolism

1. UDP galactose:undecaprenyl-phosphate galactose phosphotransferase, EC 2.7.8.6
   UDP-galactose + Undecaprenylphosphate <-> UMP + alpha-D-Galactosyl-diphosphoundecaprenol  (cytosol)
   Genes: 47715_._170_._peg_._597 or 47715_._170_._peg_._633
Subsystem: succinoglycan biosynthesis

1. selenophosphate:L-seryl-tRNASec selenium transferase, EC 2.9.1.1
   H+ + Selenophosphate + L-Seryl-tRNA(Sec) <-> Phosphate + L-Selenocysteinyl-tRNA(Sec)  (cytosol)
   Genes: 47715_._170_._peg_._2277 or 47715_._170_._peg_._2610
Subsystem: Selenocompound metabolism

1. rxn03921, EC 1.2.1.-
   H2O + NAD + 1-Hydroxy-2-naphthaldehyde <-> NADH + 2 H+ + 1-Hydroxy-2-naphthoate  (cytosol)
   Genes: 47715_._170_._peg_._528
2. 2-formylbenzoate:NAD+ oxidoreductase, EC 1.2.1.78
   H2O + NAD + o-Formylbenzoic acid <-> NADH + 2 H+ + Phthalate  (cytosol)
   Genes: 47715_._170_._peg_._528
Subsystem: Polycyclic aromatic hydrocarbon degradation

1. 6-Amino-2-oxohexanoate cyclation
   2-Oxo-6-aminocaproate -> H2O + H+ + delta1-Piperideine-2-carboxylate  (cytosol)
2. N2-(D-1-carboxylethyl)-L-lysine:NADP+ oxidoreductase (L-lysine-forming), EC 1.5.1.16
   H2O + NADP + Lysopine <-> NADPH + Pyruvate + L-Lysine + H+  (cytosol)
   Genes: 47715_._170_._peg_._943
Subsystem: Lysine degradation

1. S-Adenosyl-L-methionine:5,7,4'-trihydroxyflavone 4'-O-methyltransferase, EC 2.1.1.75
   S-Adenosyl-L-methionine + Apigenin <-> S-Adenosyl-homocysteine + H+ + Acacetin  (cytosol)
   Genes: 47715_._170_._peg_._1318
Subsystem: Flavone and flavonol biosynthesis

1. Farnesyl diphosphate:Isopentenyl diphosphate farnesyl cistransferase, EC 2.5.1.-
   Isopentenyldiphosphate + Farnesyldiphosphate -> PPi + H+ + trans,trans,cis-Geranylgeranyl diphosphate  (cytosol)
   Genes: 47715_._170_._peg_._1235
Subsystem: rubber biosynthesis

1. nitrite:NADP+ oxidoreductase, EC 1.7.1.2, 1.7.1.3
   H2O + NADP + Nitrite <-> NADPH + H+ + Nitrate  (cytosol)
   Genes: 47715_._170_._peg_._2540
Subsystem: Nitrogen metabolism

1. dimethylallyl-diphosphate:leachianone-G 2''-dimethylallyltransferase, EC 2.5.1.71
   DMAPP + Leachianone G <-> PPi + H+ + Sophoraflavanone G  (cytosol)
   Genes: 47715_._170_._peg_._2240
Subsystem: sophoraflavanone G biosynthesis

1. Phosphoenolpyruvate:glycerone phosphotransferase, EC 2.7.1.121
   Phosphoenolpyruvate + Glycerone <-> Pyruvate + Glycerone-phosphate  (cytosol)
   Genes: 47715_._170_._peg_._438 or 47715_._170_._peg_._438 or 47715_._170_._peg_._437 or 47715_._170_._peg_._436
Subsystem: glycerol degradation V

1. rxn11040, EC 1.1.1.343, 1.1.1.44
   NAD + 6-Phospho-D-gluconate <-> NADH + CO2 + D-Ribulose5-phosphate  (cytosol)
   Genes: 47715_._170_._peg_._1398 or 47715_._170_._peg_._2265
Subsystem: heterolactic fermentation

1. F(1)-ATPase, EC 3.6.3.14, 7.1.2.2
   ADP [cytosol] + Phosphate [cytosol] + 4 H+ [extracellular] <-> H2O [cytosol] + ATP [cytosol] + 3 H+ [cytosol]
   Genes: 47715_._170_._peg_._176 and 47715_._170_._peg_._177 and 47715_._170_._peg_._178 and 47715_._170_._peg_._180 and 47715_._170_._peg_._181
Subsystem: ATP biosynthesis

1. alanine racemase, EC 5.1.1.1
   L-Alanine <-> D-Alanine  (cytosol)
   Genes: 47715_._170_._peg_._90 or 47715_._170_._peg_._1382
2. D-AlanineD-Alanine ligase (ADP-forming), EC 6.3.2.4
   ATP + 2 D-Alanine -> ADP + Phosphate + H+ + Ala-Ala  (cytosol)
Subsystem: D-Alanine metabolism

1. CTP:3-deoxy-D-manno-octulosonate cytidylyltransferase, EC 2.7.7.38
   CTP + KDO -> PPi + H+ + CMP-KDO  (cytosol)
   Genes: 47715_._170_._peg_._1234
Subsystem: Lipopolysaccharide biosynthesis

1. D-lactate dehydrogenase, EC 1.1.-.-, 1.1.2.4, 1.1.5.-
   D-Lactate + Ubiquinone-8 -> Pyruvate + Ubiquinol-8  (cytosol)
   Genes: 47715_._170_._peg_._1188 or 47715_._170_._peg_._477
Subsystem: superpathway of methylglyoxal degradation

1. dihydronicotinamide adenine dinucleotide-coenzyme Q reductase, EC 1.6.5.2, 1.6.5.3, 1.6.5.9
   NADH + H+ + Ubiquinone-8 -> NAD + Ubiquinol-8  (cytosol)
   Genes: 47715_._170_._peg_._1031
Subsystem: aerobic respiration I (cytochrome c)

1. 2'-hydroxybiphenyl-2-sulfinate sulfohydrolase, EC 3.13.1.3
   H2O + 2'-Hydroxybiphenyl-2-sulfinate <-> Sulfite + 2-Biphenylol  (cytosol)
   Genes: 47715_._170_._peg_._1670 or 47715_._170_._peg_._2796
Subsystem: dibenzothiophene desulfurization

1. 3-Ketolactose galactohydrolase, EC 3.2.1.23
   H2O + 3-Ketolactose <-> beta-D-Glucose + 3-Keto-beta-D-galactose  (cytosol)
   Genes: 47715_._170_._peg_._33 or 47715_._170_._peg_._34
Subsystem: lactose degradation II

1. violaxanthin-neoxanthin isomerase (epoxide-opening), EC 5.3.99.9
   Violaxanthin <-> Neoxanthin  (cytosol)
   Genes: 47715_._170_._peg_._1166 or 47715_._170_._peg_._223
2. violaxanthin-neoxanthin isomerase (epoxide-opening), EC 5.3.99.9
   9'-cis-Neoxanthin <-> 9-cis-Violaxanthin  (cytosol)
   Genes: 47715_._170_._peg_._1166 or 47715_._170_._peg_._223
Subsystem: Carotenoid biosynthesis

1. (Z)-phenylacetaldehyde-oxime hydro-lyase, EC 4.99.1.7
   (Z)-Phenylacetaldehyde oxime <-> H2O + Benzyl cyanide  (cytosol)
   Genes: 47715_._170_._peg_._90
Subsystem: Cyanoamino acid metabolism

1. geranylgeranyl-diphosphate:isopentenyl-diphosphate transtransferase, EC 2.5.1.81
   Isopentenyldiphosphate + Geranylgeranyl diphosphate -> PPi + H+ + pendp  (cytosol)
   Genes: (47715_._170_._peg_._1298 or 47715_._170_._peg_._1604) or 47715_._170_._peg_._1605
Subsystem: ophiobolin F biosynthesis

1. Trichloroethanol:NAD+ oxidoreductase, EC 1.1.1.1
   NADH + H+ + Chloral hydrate <-> H2O + NAD + Trichloroethanol  (cytosol)
   Genes: 47715_._170_._peg_._2422 or 47715_._170_._peg_._2799
Subsystem: Metabolism of xenobiotics by cytochrome P450

1. CMP-N-acetylneuraminate:alpha-N-acetylneuraminyl-2,3-beta-D-galactoside alpha-2,8-N-acetylneuraminyltransferase, EC 2.4.99.8
   CMP-N-acetylneuraminate + GM3 <-> CMP + H+ + GD3  (cytosol)
   Genes: 47715_._170_._peg_._2220
2. D-Galactosyl-N-acetyl-D-galactosaminyl-(N-acetylneuraminyl)-D- galactosyl-D-glucosylceramide galactohydrolase, EC 3.2.1.23
   H2O + GM1 <-> Galactose + GM2  (cytosol)
   Genes: 47715_._170_._peg_._33 or 47715_._170_._peg_._34
Subsystem: Glycosphingolipid biosynthesis - ganglio series

1. 4-Carboxymuconolactone carboxy-lyase, EC 4.1.1.44
   H+ + 4-Carboxymuconolactone -> CO2 + 3-oxoadipate-enol-lactone  (cytosol)
   Genes: 47715_._170_._peg_._847 or 47715_._170_._peg_._848
2. 4-hydroxybenzoate,NADH:oxygen oxidoreductase (1-hydroxylating, decarboxylating), EC 1.14.13.64
   H2O + NAD + CO2 + Quinol -> NADH + O2 + 2 H+ + 4-Hydroxybenzoate  (cytosol)
Subsystem: Benzoate degradation

1. acyl-coenzyme A ligase, EC 6.2.1.3
   ATP + CoA + ocdca -> PPi + AMP + H+ + strcoa  (cytosol)
   Genes: 47715_._170_._peg_._2024
2. acyl-coenzyme A ligase, EC 6.2.1.3
   ATP + CoA + Myristic acid -> PPi + AMP + H+ + Myristoyl-CoA  (cytosol)
   Genes: 47715_._170_._peg_._2024
Subsystem: long-chain fatty acid activation

1. rxn02604, EC 3.2.1.119
   Mandelonitrile + Vicianose <-> H2O + (R)-Vicianin  (cytosol)
   Genes: 47715_._170_._peg_._1655 or 47715_._170_._peg_._2770
Subsystem: vicianin bioactivation

1. rxn04658, EC 1.2.1.-
   NADPH + H+ + N2-Acetyl-L-aminoadipyl-delta-phosphate -> NADP + Phosphate + N2-Acetyl-L-aminoadipate semialdehyde  (cytosol)
   Genes: 47715_._170_._peg_._528
Subsystem: L-lysine biosynthesis V

1. 2-Oxoglutarate dehydrogenase complex, EC 1.2.1.M9, 1.2.4.2, 1.8.1.4
   NAD + CoA + 2-Oxoglutarate <-> NADH + CO2 + Succinyl-CoA  (cytosol)
   Genes: 47715_._170_._peg_._421
Subsystem: superpathway of cytosolic glycolysis (plants), pyruvate dehydrogenase and TCA cycle

1. 5-fluorouridine monophosphate:diphosphate phospho-alpha-D-ribosyl-transferase, EC 2.4.2.10
   PRPP + 5-FU <-> PPi + 5-Fluorouridine monophosphate  (cytosol)
   Genes: 47715_._170_._peg_._889
2. 5'-deoxy-5-fluorocytidine aminohydrolase, EC 3.5.4.5
   H2O + H+ + 5'-Deoxy-5-fluorocytidine <-> NH3 + Doxifluridine  (cytosol)
   Genes: 47715_._170_._peg_._2223
Subsystem: Drug metabolism - other enzymes

1. AMID5, EC 3.5.1.4
   H2O + Acrylamide -> NH3 + Acrylate  (cytosol)
   Genes: 47715_._170_._peg_._2089
Subsystem: Styrene degradation

1. methyloxaloacetate carboxy-lyase (2-oxobutanoate-forming), EC 4.1.1.3
   CO2 + 2-Oxobutyrate <-> H+ + Methyloxaloacetate  (cytosol)
   Genes: 47715_._170_._peg_._2155
Subsystem: C5-Branched dibasic acid metabolism

1. 4-Hydroxyphenylpyruvate:oxygen oxidoreductase (decarboxylating), EC 1.2.3.13
   O2 + 2 p-hydroxyphenylpyruvate <-> 2 CO2 + 2 4-Hydroxyphenylacetate  (cytosol)
   Genes: 47715_._170_._peg_._1173 or 47715_._170_._peg_._916
2. 3,4-Dihydroxyphenylethyleneglycol:NAD+ oxidoreductase, EC 1.1.1.1
   NAD + 3,4-Dihydroxyphenylethyleneglycol <-> NADH + H+ + 3,4-Dihydroxymandelaldehyde  (cytosol)
   Genes: 47715_._170_._peg_._2422 or 47715_._170_._peg_._2799
Subsystem: Tyrosine metabolism

1. ATP:Sedoheptulose 7-phosphate 1-phosphotransferase, EC 2.7.1.11
   ATP + Sedoheptulose7-phosphate <-> ADP + H+ + Sedoheptulose 1,7-bisphosphate  (cytosol)
   Genes: 47715_._170_._peg_._1903 or 47715_._170_._peg_._857
Subsystem: sedoheptulose bisphosphate bypass

1. D-glucose-6-phosphate:NADP+ 1-oxidoreductase, EC 1.1.1.363, 1.1.1.49
   NADP + D-glucose-6-phosphate <-> NADPH + H+ + 6-phospho-D-glucono-1-5-lactone  (cytosol)
   Genes: 47715_._170_._peg_._2420
Subsystem: pentose phosphate pathway (oxidative branch) I

1. S-adenosyl-L-methionine:S-adenosyl-L-methionine 3-amino-3-carboxypropyltransferase, EC 2.5.1.43
   3 S-Adenosyl-L-methionine <-> 4 H+ + 3 5-Methylthioadenosine + Nicotianamine  (cytosol)
   Genes: 47715_._170_._peg_._391
Subsystem: 2'-deoxymugineic acid phytosiderophore biosynthesis

1. D-Arabinonate hydro-lyase, EC 4.2.1.5
   D-Arabinonate <-> H2O + 2-Dehydro-3-deoxy-D-xylonate  (cytosol)
   Genes: 47715_._170_._peg_._441
Subsystem: superpathway of pentose and pentitol degradation

1. S-adenosyl-L-methionine:N,N-dimethylglycine N-methyltransferase, EC 2.1.1.-, 2.1.1.157, 2.1.1.161
   S-Adenosyl-homocysteine + H+ + BET -> S-Adenosyl-L-methionine + Dimethylglycine  (cytosol)
2. S-adenosyl-L-methionine:sarcosine N-methyltransferase, EC 2.1.1.-, 2.1.1.156, 2.1.1.157
   S-Adenosyl-homocysteine + H+ + Dimethylglycine -> S-Adenosyl-L-methionine + Sarcosine  (cytosol)
Subsystem: glycine betaine biosynthesis IV (from glycine)

1. 1,4-dihydroxy-2-naphthoate octaprenyltransferase, EC 2.5.1.74
   1-4-Dihydroxy-2-naphthoate + Farnesylfarnesylgeraniol -> CO2 + PPi + 2-Demethylmenaquinol 8  (cytosol)
2. S-adenosylmethione:2-demthylmenaquinole methyltransferase (menaquinone 8), EC 2.1.1.163
   S-Adenosyl-L-methionine + 2-Demethylmenaquinol 8 -> S-Adenosyl-homocysteine + H+ + Menaquinol 8  (cytosol)
Subsystem: superpathway of chorismate metabolism

1. 4-methyl-2-oxopentanoate:NAD+ oxidoreductase (CoA-mehtylpropanoylating), EC 1.2.1.25
   NAD + CoA + 4MOP -> NADH + CO2 + Isovaleryl-CoA  (cytosol)
Subsystem: L-leucine degradation I

1. UDP-N-acetyl-D-glucosamine:undecaprenyl-phosphate N-acetyl-D-glucosamine phosphotransferase, EC 2.7.8.33
   UDP-N-acetylglucosamine + Undecaprenylphosphate -> UMP + Undecaprenyl diphospho N-acetyl-glucosamine  (cytosol)
Subsystem: enterobacterial common antigen biosynthesis

1. UDP-N-acetyl-D-mannosamine:N-acetyl-beta-D-glucosaminyldiphosphoundecaprenol beta-1,4-N-acetylmannosaminyltransferase, EC 2.4.1.187
   UDP-N-acetyl-D-mannosamine + Undecaprenyl diphospho N-acetyl-glucosamine -> UDP + N-Acetyl-beta-D-mannosaminyl-1,4-N-acetyl-D- glucosaminyldiphosphoundecaprenol  (cytosol)
Subsystem: poly(ribitol phosphate) wall teichoic acid biosynthesis I (B. subtilis)

1. (S)-3-methyl-2-oxopentanoate:NAD+ 2-oxidoreductase (CoA-methylbutanoylating), EC 1.2.1.-, 1.2.1.25
   NAD + CoA + 3MOP -> NADH + CO2 + 2-Methylbutyryl-CoA  (cytosol)
Subsystem: L-isoleucine degradation I